Gut microbiome atlas model msp_0906: Folate biosynthesis
Organism: [Clostridium] sp. 2789STDY5834924 (metagenomic species pangenome msp_0906)
7 reactions.
The model file names no subsystems; reactions are grouped by the subsystem or pathway that their identifiers have in BiGG, VMH, KEGG or MetaCyc, so a group may be only a fragment of its pathway.

- H2O + GTP -> Formamidopyrimidine nucleoside triphosphate in the cytosol. GTP 7,8-8,9-dihydrolase (EC 3.5.4.16), no gene assigned.
- H2O + Formamidopyrimidine nucleoside triphosphate <-> Formate + H+ + 2,5-Diaminopyrimidine nucleoside triphosphate in the cytosol. Formamidopyrimidine nucleoside triphosphate 7,8-8,9-dihydrolase (EC 3.5.4.16), no gene assigned.
- 2,5-Diaminopyrimidine nucleoside triphosphate <-> 2,5-Diamino-6-(5'-triphosphoryl-3',4'-trihydroxy-2'-oxopentyl)- amino-4-oxopyrimidine in the cytosol. GTP 7,8-8,9-dihydrolase (EC 3.5.4.16, 6.-.-.-), no gene assigned.
- 2,5-Diamino-6-(5'-triphosphoryl-3',4'-trihydroxy-2'-oxopentyl)- amino-4-oxopyrimidine -> H2O + 7,8-Dihydroneopterin 3'-triphosphate in the cytosol. 2-Amino-4-hydroxy-6-(erythro-1,2,3-trihydroxypropyl) (EC 3.5.4.16), no gene assigned.
- 3 H2O + 7,8-Dihydroneopterin 3'-triphosphate -> 3 Phosphate + 3 H+ + Dihydroneopterin in the cytosol. 2-Amino-4-hydroxy-6-(erythro-1,2,3-trihydroxypropyl) (EC 3.1.3.1), no gene assigned.
- ATP + L-Glutamate + Tetrahydrofolate -> ADP + Phosphate + H+ + THF-L-glutamate in the cytosol. Tetrahydrofolate:L-glutamate gamma-ligase (ADP-forming) (EC 6.3.2.17), no gene assigned.
- ATP + L-Glutamate + Dihydropteroate -> ADP + Phosphate + H+ + Dihydrofolate in the cytosol. 7,8-dihydropteroate:L-glutamate ligase (ADP-forming) (EC 6.3.2.12, 6.3.2.17), no gene assigned.